Methylobacillus flagellatus KT (ModelSEED/ProjectNotebooks): Lysine biosynthesis
Organism: Methylobacillus flagellatus KT
9 reactions and 8 genes.
The model file names no subsystems; reactions are grouped by the subsystem or pathway that their identifiers have in BiGG, VMH, KEGG or MetaCyc, so a group may be only a fragment of its pathway.

- L-2-Amino-6-oxopimelate -> H+ + tetrahydrodipicolinate + H2O in the cytosol. rxn03012 (EC 3.5.99.-), spontaneous (no gene).
- NADP + tetrahydrodipicolinate <-> Dihydrodipicolinate + H+ + NADPH in the cytosol. 2,3,4,5-Tetrahydrodipicolinate:NADP+ oxidoreductase (EC 1.3.1.26), encoded by peg_779.
- tetrahydrodipicolinate + H2O + Succinyl-CoA <-> CoA + N-Succinyl-L-2-amino-6-oxopimelate in the cytosol. Succinyl-CoA:2,3,4,5-tetrahydropyridine-2,6-dicarboxylate (EC 2.3.1.117), encoded by peg_1895.
- 2-Oxoglutarate + N-Succinyl-L-2,6-diaminopimelate <-> N-Succinyl-L-2-amino-6-oxopimelate + L-Glutamate in the cytosol. N-Succinyl-L-2,6-diaminoheptanedioate:2-ocoglytarate (EC 2.6.1.17), encoded by peg_1413.
- N-Succinyl-L-2,6-diaminopimelate + H2O <-> LL-2,6-Diaminopimelate + Succinate in the cytosol. N-Succinyl-LL-2,6-diaminoheptanedioate amidohydrolase (EC 3.5.1.18), encoded by peg_1898.
- LL-2,6-Diaminopimelate <-> meso-2,6-Diaminopimelate in the cytosol. LL-2,6-Diaminoheptanedioate 2-epimerase (EC 5.1.1.7), encoded by peg_200.
- meso-2,6-Diaminopimelate + H+ -> CO2 + L-Lysine in the cytosol. meso-2,6-Diaminoheptanedioate carboxy-lyase (EC 4.1.1.20), encoded by peg_2472.
- meso-2,6-Diaminopimelate + UDP-N-acetylmuramoyl-L-alanyl-D-glutamate + ATP -> UDP-N-acetylmuramoyl-L-alanyl-D-gamma-glutamyl-meso-2-6-diaminopimelate + ADP + Phosphate + H+ in the cytosol. UDP-N-acetylmuramoyl-L-alanyl-D-glutamate:meso-2,6- (EC 6.3.2.13), encoded by peg_2294.
- UDP-N-acetylmuramoyl-L-alanyl-D-gamma-glutamyl-meso-2-6-diaminopimelate + Ala-Ala + ATP -> UDP-N-acetylmuramoyl-L-alanyl-D-glutamyl-6-carboxy-L-lysyl-D-alanyl- D-alanine + ADP + Phosphate + H+ in the cytosol. UDP-N-acetylmuramoyl-L-alanyl-D-glutamyl-meso-2,6- (EC 6.3.2.10, 6.3.2.15), encoded by peg_2293.

Genes: peg_2472, peg_779, peg_1895, peg_1413, peg_1898, peg_200, peg_2293, peg_2294